AGORA2 Campylobacter coli 2685: Lysine metabolism
Organism: Campylobacter coli 2685
15 reactions and 20 genes.

reaction | equation | compartment | EC | gene rule | PMID
ACCOALYS2: Lysine biosynthesis AAA pathway 2/AcetylCoA to Lysine | N2-Acetyl-L-aminoadipyl-delta-phosphate + Nicotinamide adenine dinucleotide phosphate - reduced → N2-Acetyl-L-aminoadipate semialdehyde + Nicotinamide adenine dinucleotide phosphate + hydrogenphosphate | cytosol | - | CCO112_RS01910 or WP_002783302.1 | -
CELYSOR: N2-(D-1-carboxylethyl)-L-lysine:NADP+ oxidoreductase (L-lysine-forming) | Water + Lysopine + Nicotinamide adenine dinucleotide phosphate ⇌ proton + L-lysine + Nicotinamide adenine dinucleotide phosphate - reduced + Pyruvate | cytosol | - | CCO112_RS03415 or WP_002780246.1 | -
LYSDC: lysine decarboxylase | proton + L-lysine → 1,5-Diaminopentane + Carbon dioxide | cytosol | 4.1.1.18 | speA or CCO112_RS07840 | -
SACCD2: N6-(L-1,3-Dicarboxypropyl)-L-lysine:NAD+ oxidoreductase | Water + Nicotinamide adenine dinucleotide + L-saccharopinate(1-) ⇌ 2-Oxoglutarate + proton + L-lysine + Nicotinamide adenine dinucleotide - reduced | cytosol | 1.5.1.7 | WP_002793991.1 | -
ACEDIPIT: Acetyl-L,L-diaminopimelate aminotransferase | 2-Oxoglutarate + N6-Acetyl-LL-2,6-diaminoheptanedioate ⇌ N Acetyl L 2 amino 6 oxopimelate + L-glutamate | cytosol | 2.6.1.- | 887318.3.1687.peg | -
SACCRPOR: N6-(L-1,3-Dicarboxypropyl)-L-lysine:NAD+ oxidoreductase | Water + Nicotinamide adenine dinucleotide + L-saccharopinate(1-) ⇌ L-allysine + L-glutamate + proton + Nicotinamide adenine dinucleotide - reduced | cytosol | - | WP_002778575.1 | -
SDPTA: succinyldiaminopimelate transaminase | 2-Oxoglutarate + N-Succinyl-LL-2,6-diaminoheptanedioate ⇌ L-glutamate + N-Succinyl-2-L-amino-6-oxoheptanedioate | cytosol | 2.6.1.17 | 887318.3.620_8.peg | -
4HTHDS: 4-hydroxy-tetrahydrodipicolinate synthase | L-Aspartate 4-semialdehyde + Pyruvate ⇌ 4-hydroxy-tetrahydrodipicolinate + Water + proton | cytosol | - | 887318.3.177.peg | -
4HTHDR: 4-hydroxy-tetrahydrodipicolinate reductase | 4-hydroxy-tetrahydrodipicolinate + proton + Nicotinamide adenine dinucleotide - reduced ⇌ Water + Nicotinamide adenine dinucleotide + 2,3,4,5-Tetrahydrodipicolinate | cytosol | - | 887318.3.1729.peg | -
THDPS: tetrahydrodipicolinate succinylase | Water + Succinyl-CoA + 2,3,4,5-Tetrahydrodipicolinate → Coenzyme A + N-Succinyl-2-L-amino-6-oxoheptanedioate | cytosol | 2.3.1.117 | 887318.3.189.peg | -
DAPDA: N-acetyl-L,L-diaminopimelate deacetylase | Water + N6-Acetyl-LL-2,6-diaminoheptanedioate ⇌ LL-2,6-Diaminoheptanedioate + Acetate | cytosol | 3.5.1.47 | 887318.3.815_17.peg | -
DAPE: diaminopimelate epimerase | LL-2,6-Diaminoheptanedioate ⇌ meso-2,6-Diaminoheptanedioate | cytosol | 5.1.1.7 | CCO112_RS04895 or WP_002792038.1 | -
DAPDC: diaminopimelate decarboxylase | meso-2,6-Diaminoheptanedioate + proton → Carbon dioxide + L-lysine | cytosol | 4.1.1.20 | CCO112_RS03910 or WP_002794047.1 | -
SDPDS: succinyl-diaminopimelate desuccinylase | Water + N-Succinyl-LL-2,6-diaminoheptanedioate → LL-2,6-Diaminoheptanedioate + Succinate | cytosol | 3.5.1.18 | 887318.3.1094.peg | -
r0396: rxn01421 | 2-oxoadipate(2-) + Nicotinamide adenine dinucleotide + Ammonium ⇌ 2-aminomuconate(2-) + Water + proton + Nicotinamide adenine dinucleotide - reduced | cytosol | - | WP_002793872.1 | -

Genes: 887318.3.1729.peg, 887318.3.177.peg, CCO112_RS01910, WP_002783302.1, 887318.3.1687.peg, CCO112_RS03415, WP_002780246.1, 887318.3.815_17.peg, CCO112_RS03910, WP_002794047.1, CCO112_RS04895, WP_002792038.1, speA, CCO112_RS07840, WP_002793991.1, WP_002778575.1, 887318.3.1094.peg, 887318.3.620_8.peg, 887318.3.189.peg, WP_002793872.1